One subsystem of iCN718 strain model 470.3044, a genome-scale metabolic model of Acinetobacter baumannii strain 470.3044: 11 reactions and 7 genes.

reaction | equation | compartment | EC | gene rule | PMID
Erythrose 4-phosphate dehydrogenase | D-Erythrose 4-phosphate + H2O + NAD+ <-> 4-Phospho-D-erythronate + 2 H+ + NADH | cytosol | 1.2.1.72 | ABAYE2594 | -
Erythronate 4-phosphate (4per) dehydrogenase | 4-Phospho-D-erythronate + NAD+ <-> H+ + NADH + 2-Oxo-3-hydroxy-4-phosphobutanoate | cytosol | 1.1.1.290 | ABAYE0853 | -
O-Phospho-4-hydroxy-L-threonine:2-oxoglutarate aminotransferase | L-Glutamate + 2-Oxo-3-hydroxy-4-phosphobutanoate <-> 2-Oxoglutarate + O-Phospho-4-hydroxy-L-threonine | cytosol | 2.6.1.52 | ABAYE0877 | -
4-Hydroxy-L-threonine synthase | H2O + O-Phospho-4-hydroxy-L-threonine -> 4-Hydroxy-L-threonine + Phosphate | cytosol | 4.2.3, 4.2.3.1 | ABAYE3531 | -
HT44D | H+ + NAD+ + O-Phospho-4-hydroxy-L-threonine -> 3-Amino-2-oxopropyl phosphate + CO2 + NADH | cytosol | - | ABAYE0489 | -
P5PSDP | 3-Amino-2-oxopropyl phosphate + 1-deoxy-D-xylulose 5-phosphate + NAD+ -> CO2 + 2 H2O + H+ + NADH + Pyridoxine 5'-phosphate + Phosphate | cytosol | - | ABAYE0945 | -
Pyridoxine 5'-phosphate oxidase | O2 + Pyridoxine 5'-phosphate -> Hydrogen peroxide + Pyridoxal 5'-phosphate | cytosol | 1.4.3.5 | ABAYE0168 | -
Pyridoxal 5-phosphate phosphatase | H2O + Pyridoxal 5'-phosphate -> Phosphate + Pyridoxal | cytosol | 3.1.3.74 | - | -
Pyridoxine oxidase | O2 + Pyridoxine <-> Hydrogen peroxide + Pyridoxal | cytosol | 1.1.3.12, 1.4.3.5 | ABAYE0168 | -
Pyridoxal oxidase | 2 H2O + Ammonium + 0.5 O2 + Pyridoxal <-> 2 Hydrogen peroxide + Pyridoxamine | cytosol | 1.4.3.5 | ABAYE0168 | -
Pyridoxamine 5'-phosphate oxidase | H2O + O2 + Pyridoxamine 5'-phosphate -> Hydrogen peroxide + Ammonium + Pyridoxal 5'-phosphate | cytosol | 1.4.3.5 | ABAYE0168 | -

Genes: ABAYE2594, ABAYE0853, ABAYE0877, ABAYE3531, ABAYE0168, ABAYE0489, ABAYE0945

Subsystem: Vitamin B6 metabolism